AGORA 1.03 Escherichia albertii KF1: Inositol phosphate metabolism
Organism: Escherichia albertii KF1
3 reactions and 1 gene.

- Water + 1D-myo-inositol 1-phosphate(2-) -> myo-inositol + hydrogenphosphate in the cytosol. Myo-Inositol 1-Phosphatase (EC 3.1.3.25), encoded by g.214925.CDS.3040.
- Water + 1D-myo-inositol 3-phosphate(2-) -> myo-inositol + hydrogenphosphate in the cytosol. Myo-Inositol 3-Phosphatase (EC 3.1.3.25), encoded by g.214925.CDS.3040.
- Water + 1D-myo-inositol 4-phosphate(2-) -> myo-inositol + hydrogenphosphate in the cytosol. Myo-Inositol 4-Phosphatase (EC 3.1.3.25), encoded by g.214925.CDS.3040.